Transport reactions in Homo sapiens (part 12 of 21)
Subsystem of blankName (saracardoso/Metabolic_Models), a genome-scale metabolic model of Homo sapiens. It holds 4034 reactions and 586 genes.

2026. MAR08127
   heptaglutamyl-folate(THF) [cytosol] → heptaglutamyl-folate(THF) [lysosome]

2027. MAR08356
   acetaldehyde [cytosol] → acetaldehyde [mitochondria] Closed in the default model.

2028. MAR08411
   O2- [cytosol] ⇌ O2- [mitochondria]

2029. MAR08505
   lactaldehyde [cytosol] → lactaldehyde [mitochondria] Closed in the default model.

2030. MAR08510
   (R)-S-lactoylglutathione [cytosol] ⇌ (R)-S-lactoylglutathione [mitochondria]

2031. MAR08562
   indole-3-acetaldehyde [cytosol] → indole-3-acetaldehyde [mitochondria] Closed in the default model.

2032. MAR08614
   cob(II)alamin [cytosol] → cob(II)alamin [mitochondria]
   Genes: MMAA

2033. MAR08627
   N-acetyl-L-aspartate [mitochondria] → N-acetyl-L-aspartate [cytosol] Closed in the default model.

2034. Transport of N-Acetyl-L-Aspartate
   3 Na+ [cytosol] + N-acetyl-L-aspartate [cytosol] → 3 Na+ [extracellular] + N-acetyl-L-aspartate [extracellular]
   Evidence: PMID 15836629 Closed in the default model.

2035. MAR08680
   corticosterone [cytosol] → corticosterone [mitochondria] Closed in the default model.

2036. MAR08776
   hydroxypyruvate [cytosol] → hydroxypyruvate [mitochondria] Closed in the default model.

2037. MAR08848
   thiocyanate [mitochondria] → thiocyanate [cytosol] Closed in the default model.

2038. MAR06514
   thiocyanate [cytosol] ⇌ thiocyanate [extracellular]

2039. MAR09174
   itaconate [cytosol] → itaconate [mitochondria] Closed in the default model.

2040. MAR09194
   agmatine [cytosol] ⇌ agmatine [mitochondria]

2041. MAR09675
   glycolate [mitochondria] → glycolate [cytosol] Closed in the default model.

2042. MAR07705
   glycolate [cytosol] → glycolate [peroxisome] Closed in the default model.

2043. Diffusion of Glycolate
   glycolate [cytosol] ⇌ glycolate [extracellular]

2044. MAR09676
   indoleacetate [mitochondria] → indoleacetate [cytosol] Closed in the default model.

2045. Transport of Indole-3-Acetate
   indoleacetate [cytosol] ⇌ indoleacetate [extracellular]

2046. MAR09677
   L-1-pyrroline-3-hydroxy-5-carboxylate [mitochondria] → L-1-pyrroline-3-hydroxy-5-carboxylate [cytosol] Closed in the default model.

2047. MAR01135
   20-COOH-LTB4 [cytosol] ⇌ 20-COOH-LTB4 [peroxisome]

2048. MAR01144
   5-oxo-6-trans-LTB4 [cytosol] ⇌ 5-oxo-6-trans-LTB4 [peroxisome]

2049. MAR01172
   3-oxo-10(R)-hydroxy-octadeca-(6E,8E,12Z)-trienoate [cytosol] ⇌ 3-oxo-10(R)-hydroxy-octadeca-(6E,8E,12Z)-trienoate [peroxisome]

2050. MAR01188
   5-oxo-(6E)-12-epi-LTB4 [cytosol] ⇌ 5-oxo-(6E)-12-epi-LTB4 [peroxisome]

2051. MAR01214
   3-oxo-10(S)-hydroxy-octadeca-(6E,8E,12Z)-trienoate [cytosol] ⇌ 3-oxo-10(S)-hydroxy-octadeca-(6E,8E,12Z)-trienoate [peroxisome]

2052. MAR01242
   20-COOH-10,11-dihydro-LTB4 [cytosol] → 20-COOH-10,11-dihydro-LTB4 [peroxisome] Closed in the default model.

2053. MAR01268
   10,11-dihydro-LTB4-CoA [cytosol] → 10,11-dihydro-LTB4-CoA [peroxisome] Closed in the default model.

2054. MAR01283
   10,11-dihydro-12-epi-LTB4 [cytosol] ⇌ 10,11-dihydro-12-epi-LTB4 [peroxisome]

2055. MAR01443
   (R)-mevalonate [cytosol] ⇌ (R)-mevalonate [peroxisome]
   Genes: SLC16A1
   Evidence: PMID 17180682

2056. MAR02067
   estrone-2,3-quinone [cytosol] ⇌ estrone-2,3-quinone [peroxisome]

2057. MAR02082
   estrone-3,4-quinone [cytosol] ⇌ estrone-3,4-quinone [peroxisome]

2058. MAR02093
   17beta-estradiol-3,4-quinone [cytosol] ⇌ 17beta-estradiol-3,4-quinone [peroxisome]

2059. MAR02104
   17beta-estradiol-2,3-quinone [cytosol] ⇌ 17beta-estradiol-2,3-quinone [peroxisome]

2060. MAR02407
   (6Z,9Z,12Z,15Z,18Z)-tetracosapentaenoyl-CoA [cytosol] ⇌ (6Z,9Z,12Z,15Z,18Z)-tetracosapentaenoyl-CoA [peroxisome]
   Genes: ABCD1

2061. MAR02509
   (6Z,9Z,12Z,15Z,18Z,21Z)-tetracosahexaenoyl-CoA [cytosol] ⇌ (6Z,9Z,12Z,15Z,18Z,21Z)-tetracosahexaenoyl-CoA [peroxisome]
   Genes: ABCD1

2062. MAR02547
   5-oxo-EPE [cytosol] ⇌ 5-oxo-EPE [peroxisome]

2063. MAR03008
   ATP [cytosol] + H2O [cytosol] + propanoyl-CoA [cytosol] → ADP [cytosol] + H+ [cytosol] + Pi [cytosol] + propanoyl-CoA [peroxisome]
   Genes: IDH3G or PDZD4 or ABCD1 or SLC6A8 or PNCK or DUSP9 or SSR4 or SRPK3 or BCAP31 or PLXNB3 or L1CAM
   Evidence: PMID 18619829 Closed in the default model.

2064. MAR05362
   propanoyl-CoA [cytosol] ⇌ propanoyl-CoA [peroxisome]

2065. MAR03017
   (13Z)-eicosenoyl-CoA [cytosol] + ATP [cytosol] + H2O [cytosol] → (13Z)-eicosenoyl-CoA [peroxisome] + ADP [cytosol] + H+ [cytosol] + Pi [cytosol]
   Genes: IDH3G or PDZD4 or ABCD1 or SLC6A8 or PNCK or DUSP9 or SSR4 or SRPK3 or BCAP31 or PLXNB3 or L1CAM
   Evidence: PMID 18619829

2066. MAR03018
   tricosanoyl-CoA [cytosol] → tricosanoyl-CoA [peroxisome]
   Genes: ABCD1 Closed in the default model.

2067. MAR03020
   (15Z)-tetracosenoyl-CoA [cytosol] → (15Z)-tetracosenoyl-CoA [peroxisome]
   Genes: ABCD1

2068. MAR03021
   12,15,18,21-tetracosatetraenoyl-CoA [cytosol] → 12,15,18,21-tetracosatetraenoyl-CoA [peroxisome]
   Genes: ABCD1 Closed in the default model.

2069. MAR03022
   hexacosanoyl-CoA [cytosol] ⇌ hexacosanoyl-CoA [peroxisome]
   Genes: ABCD1
   Evidence: PMID 18757502

2070. MAR03023
   hexacosenoyl-CoA [cytosol] → hexacosenoyl-CoA [peroxisome]
   Genes: ABCD1

2071. MAR03024
   (9Z,12Z,15Z,18Z,21Z)-tetracosapentaenoyl-CoA [cytosol] ⇌ (9Z,12Z,15Z,18Z,21Z)-tetracosapentaenoyl-CoA [peroxisome]
   Genes: ABCD1

2072. MAR03025
   (9Z,12Z,15Z,18Z)-tetracosatetraenoyl-CoA [cytosol] ⇌ (9Z,12Z,15Z,18Z)-tetracosatetraenoyl-CoA [peroxisome]
   Genes: ABCD1

2073. MAR03473
   AMP [peroxisome] + ATP [cytosol] → AMP [cytosol] + ATP [peroxisome]
   Genes: SLC25A17
   Evidence: PMID 16756494, 9874197, 12445829, 14598172, 18406340, 9759482

2074. MAR03947
   H2O2 [cytosol] ⇌ H2O2 [peroxisome]

2075. MAR03948
   isopentenyl-pPP [cytosol] ⇌ isopentenyl-pPP [peroxisome]

2076. MAR04469
   hydroxypyruvate [cytosol] → hydroxypyruvate [peroxisome] Closed in the default model.

2077. MAR04890
   H2O [cytosol] → H2O [peroxisome]
   Evidence: PMID 3888072, 4684694 Closed in the default model.

2078. MAR04900
   O2 [cytosol] ⇌ O2 [peroxisome]

2079. MAR04908
   ADP [cytosol] + ATP [peroxisome] ⇌ ADP [peroxisome] + ATP [cytosol]
   Genes: NME1-NME2 or NME3 or NME4 or NME5 or NME7 or AK9 or NME6 or NME1 or NME2
   Evidence: PMID 1459, 18406340, 8132483, 14598172

2080. MAR04915
   CoA [cytosol] ⇌ CoA [peroxisome]
   Evidence: PMID 14598172

2081. MAR04924
   CO2 [cytosol] ⇌ CO2 [peroxisome]
   Evidence: PMID 3888072, 911815

2082. MAR04945
   formyl-CoA [cytosol] ⇌ formyl-CoA [peroxisome]
   Evidence: PMID 11300510, 16171773, 18288723, 3768436, 911815

2083. MAR05344
   H+ [cytosol] + Pi [cytosol] ⇌ H+ [peroxisome] + Pi [peroxisome]
   Evidence: PMID 8691743

2084. MAR05346
   PPi [cytosol] ⇌ PPi [peroxisome]
   Evidence: PMID 3031070, 6253473

2085. MAR05453
   Na+ [cytosol] ⇌ Na+ [peroxisome]

2086. MAR07590
   acylglycerone-phosphate [cytosol] ⇌ acylglycerone-phosphate [peroxisome]

2087. MAR07596
   alkyl-glycerone-3-phosphate [cytosol] ⇌ alkyl-glycerone-3-phosphate [peroxisome]

2088. MAR07707
   glyoxalate [cytosol] ⇌ glyoxalate [peroxisome]

2089. MAR07771
   NAD+ [peroxisome] → NAD+ [cytosol] Closed in the default model.

2090. MAR07775
   NADH [cytosol] → NADH [peroxisome] Closed in the default model.

2091. MAR07777
   NADP+ [peroxisome] → NADP+ [cytosol]

2092. MAR07779
   NADPH [cytosol] → NADPH [peroxisome]

2093. MAR07782
   ADP [cytosol] → ADP [peroxisome] Closed in the default model.

2094. MAR07783
   AMP [cytosol] → AMP [peroxisome] Closed in the default model.

2095. MAR07785
   ATP [cytosol] → ATP [peroxisome] Closed in the default model.

2096. MAR07788
   FADH2 [cytosol] → FADH2 [peroxisome] Closed in the default model.

2097. MAR07790
   FAD [cytosol] → FAD [peroxisome] Closed in the default model.

2098. MAR08020
   1-piperideine-6-carboxylate [cytosol] → 1-piperideine-6-carboxylate [peroxisome] Closed in the default model.

2099. MAR08359
   acetaldehyde [cytosol] ⇌ acetaldehyde [peroxisome]

2100. MAR08414
   O2- [cytosol] ⇌ O2- [peroxisome]

2101. MAR08754
   hypoxanthine [cytosol] → hypoxanthine [peroxisome] Closed in the default model.

2102. MAR08756
   ethanol [cytosol] ⇌ ethanol [peroxisome]

2103. MAR08860
   urate [peroxisome] → urate [cytosol] Closed in the default model.

2104. MAR08926
   NH3 [cytosol] ⇌ NH3 [peroxisome]

2105. MAR09181
   D-arginine [cytosol] ⇌ D-arginine [peroxisome]

2106. MAR09680
   OAA [peroxisome] ⇌ OAA [cytosol]

2107. Transport of Oxaloacetate, Proton Symport
   H+ [cytosol] + OAA [cytosol] → H+ [extracellular] + OAA [extracellular]
   Evidence: PMID 10722937 Closed in the default model.

2108. MAR01090
   acetyl-CoA [cytosol] ⇌ acetyl-CoA [nucleus]

2109. MAR01095
   H+ [cytosol] ⇌ H+ [nucleus]

2110. MAR04274
   deamido-NAD [cytosol] ⇌ deamido-NAD [nucleus]

2111. MAR04277
   NH3 [cytosol] ⇌ NH3 [nucleus]

2112. MAR04535
   CMP-N-acetylneuraminate [cytosol] → CMP-N-acetylneuraminate [nucleus]
   Genes: SLC35A1 Closed in the default model.

2113. MAR04893
   H2O [cytosol] ⇌ H2O [nucleus]

2114. MAR04904
   O2 [cytosol] ⇌ O2 [nucleus]

2115. MAR04916
   CoA [cytosol] ⇌ CoA [nucleus]
   Evidence: PMID 14598172

2116. MAR05422
   PPi [cytosol] ⇌ PPi [nucleus]

2117. MAR05423
   CTP [cytosol] → CTP [nucleus] Closed in the default model.

2118. MAR06617
   thioredoxin [cytosol] ⇌ thioredoxin [nucleus]

2119. MAR06619
   oxidized thioredoxin [cytosol] ⇌ oxidized thioredoxin [nucleus]

2120. MAR07653
   5-pp-inspP5 [cytosol] → 5-pp-inspP5 [nucleus] Closed in the default model.

2121. MAR07664
   biocytin [cytosol] ⇌ biocytin [nucleus]

2122. MAR07712
   AMP [cytosol] ⇌ AMP [nucleus]

2123. MAR07763
   H2O2 [cytosol] ⇌ H2O2 [nucleus]

2124. MAR07764
   Pi [cytosol] ⇌ Pi [nucleus]

2125. MAR07765
   SAM [cytosol] ⇌ SAM [nucleus]

2126. MAR07767
   SAH [cytosol] ⇌ SAH [nucleus]

2127. MAR07773
   NAD+ [cytosol] ⇌ NAD+ [nucleus]

2128. MAR07786
   ATP [cytosol] ⇌ ATP [nucleus]

2129. MAR07792
   GTP [cytosol] ⇌ GTP [nucleus]

2130. MAR07795
   ITP [cytosol] → ITP [nucleus] Closed in the default model.

2131. MAR07796
   UTP [cytosol] ⇌ UTP [nucleus]
   Genes: (NUP160 and NUP133 and NUP37 and NUP98 and NUP107 and NUP43 and NUP85) or NUP50 or NUP188 or NUP93 or NUP88 or NUP155 or NUP153 or NUP214 or NUP210 or NUP42 or NUP54 or NUP58 or NUP210L or RANBP2 or NUP205 or NUP35 or NUP62CL or NUP62 or LENG9

2132. MAR07855
   dITP [cytosol] → dITP [nucleus] Closed in the default model.

2133. MAR07857
   dTTP [cytosol] → dTTP [nucleus] Closed in the default model.

2134. MAR07860
   dCTP [cytosol] ⇌ dCTP [nucleus]

2135. MAR07877
   dIDP [cytosol] → dIDP [nucleus] Closed in the default model.

2136. MAR08028
   [protein]-N6,N6,N6-trimethyl-L-lysine [nucleus] → [protein]-N6,N6,N6-trimethyl-L-lysine [endoplasmic reticulum]

2137. MAR08082
   cGMP [cytosol] → cGMP [nucleus] Closed in the default model.

2138. MAR08412
   O2- [cytosol] ⇌ O2- [nucleus]

2139. MAR08639
   DNA [cytosol] ⇌ DNA [nucleus]
   Genes: NUP160 and TPR and NDC1 and NUP133 and NUP37 and SEH1L and NUP50 and AAAS and NUP188 and RAE1 and NUP93 and NUP88 and NUP98 and NUP107 and NUP155 and GLE1 and NUP43 and NUP153 and NUP85 and NUP214 and NUP210 and NUP42 and NUP54 and NUP58 and RANBP2 and AHCTF1 and NUP205 and SEC13 and DDX19B and NUP35 and POM121 and NUP62

2140. MAR08789
   nicotinamide D-ribonucleotide [cytosol] → nicotinamide D-ribonucleotide [nucleus] Closed in the default model.

2141. MAR08837
   phosphatidylinositol-4,5-bisphosphate [cytosol] → phosphatidylinositol-4,5-bisphosphate [nucleus] Closed in the default model.

2142. MAR08838
   1-phosphatidyl-1D-myo-inositol-4-phosphate [cytosol] → 1-phosphatidyl-1D-myo-inositol-4-phosphate [nucleus] Closed in the default model.

2143. MAR08839
   1D-myo-inositol-1,3,4,5,6-pentakisphosphate [cytosol] → 1D-myo-inositol-1,3,4,5,6-pentakisphosphate [nucleus] Closed in the default model.

2144. MAR08840
   1D-myo-inositol-1,3,4,6-tetrakisphosphate [cytosol] → 1D-myo-inositol-1,3,4,6-tetrakisphosphate [nucleus] Closed in the default model.

2145. MAR08841
   1D-myo-inositol-1,4-bisphosphate [cytosol] → 1D-myo-inositol-1,4-bisphosphate [nucleus] Closed in the default model.

2146. MAR08842
   inositol-1-phosphate [cytosol] → inositol-1-phosphate [nucleus] Closed in the default model.

2147. MAR08843
   myo-inositol-hexakisphosphate [cytosol] → myo-inositol-hexakisphosphate [nucleus] Closed in the default model.

2148. MAR08844
   1D-myo-inositol-bisdiphosphate-tetrakisphosphate [cytosol] → 1D-myo-inositol-bisdiphosphate-tetrakisphosphate [nucleus] Closed in the default model.

2149. MAR08845
   triphosphate [cytosol] ⇌ triphosphate [nucleus]

2150. MAR08909
   IDP [cytosol] → IDP [nucleus] Closed in the default model.

2151. MAR09673
   tetrahydrobiopterin [nucleus] ⇌ tetrahydrobiopterin [cytosol]

2152. Transport of 5,6,7,8-Tetrahydrobiopterin
   tetrahydrobiopterin [cytosol] ⇌ tetrahydrobiopterin [extracellular]
   Evidence: PMID 24870542

2153. MAR09674
   1,2-diacylglycerol-LD-TAG pool [nucleus] → 1,2-diacylglycerol-LD-TAG pool [cytosol] Closed in the default model.

2154. Diacylglycerol Transport, EC 2.7.1.107
   1,2-diacylglycerol-LD-TAG pool [extracellular] ⇌ 1,2-diacylglycerol-LD-TAG pool [cytosol]

2155. MAR00769
   glucosylceramide pool [cytosol] → glucosylceramide pool [lysosome] Closed in the default model.

2156. MAR00791
   D-galactosyl-N-acylsphingosine [cytosol] ⇌ D-galactosyl-N-acylsphingosine [lysosome]

2157. MAR00796
   SM pool [cytosol] ⇌ SM pool [lysosome]

2158. MAR05249
   SM pool [lysosome] → SM pool [endoplasmic reticulum]

2159. MAR00798
   sphingosine [cytosol] → sphingosine [lysosome] Closed in the default model.

2160. MAR00802
   globotriaosylceramide [cytosol] ⇌ globotriaosylceramide [lysosome]

2161. MAR00831
   GM1 [cytosol] → GM1 [lysosome] Closed in the default model.

2162. MAR00913
   psychosine [cytosol] → psychosine [lysosome] Closed in the default model.

2163. MAR00929
   PAPS [cytosol] → PAPS [lysosome] Closed in the default model.

2164. MAR02087
   4-hydroxy-17beta-estradiol [cytosol] → 4-hydroxy-17beta-estradiol [lysosome] Closed in the default model.

2165. MAR02090
   17beta-estradiol-3,4-semiquinone [cytosol] → 17beta-estradiol-3,4-semiquinone [lysosome] Closed in the default model.

2166. MAR02101
   17beta-estradiol-2,3-semiquinone [cytosol] ⇌ 17beta-estradiol-2,3-semiquinone [lysosome]

2167. MAR03987
   chitobiose [extracellular] → chitobiose [lysosome]
   Evidence: PMID 17267599 Closed in the default model.

2168. MAR04887
   H2O [cytosol] → H2O [lysosome]
   Evidence: PMID 3888072, 4684694

2169. MAR04907
   ADP [lysosome] + ATP [cytosol] → ADP [cytosol] + ATP [lysosome]
   Genes: NME1-NME2 or NME3 or NME4 or NME5 or NME7 or AK9 or NME6 or NME1 or NME2
   Evidence: PMID 1459, 18406340, 8132483, 14598172

2170. MAR04962
   N-acetylglucosamine [lysosome] → N-acetylglucosamine [cytosol]
   Evidence: PMID 3988731, 6706970, 7050120

2171. MAR04960
   N-acetylglucosamine [cytosol] → N-acetylglucosamine [endoplasmic reticulum]
   Evidence: PMID 3988731, 6706970, 7050120 Closed in the default model.

2172. MAR05047
   Pi [lysosome] → Pi [cytosol]
   Genes: SLC25A19
   Evidence: PMID 8691743

2173. MAR05048
   arginine [lysosome] → arginine [cytosol]
   Genes: SLC36A1
   Evidence: PMID 17466261, 7718542, 10049700, 10072483, 10391915, 10574970, 11004451, 11311135, 11389679, 11557028, 11564694, 11742812, 11827462, 12117417, 12824232, 14574404, 14770310, 7690540, 9751058, 9759917, 12883891, 16288981, 1904693, 4424190, 6432599, 9868191, 15465786, 16082501

2174. MAR05049
   asparagine [lysosome] → asparagine [cytosol]
   Genes: SLC36A1
   Evidence: PMID 11452978

2175. MAR05050
   aspartate [lysosome] → aspartate [cytosol]
   Genes: SLC36A1

2176. MAR05051
   cysteine [lysosome] → cysteine [cytosol]
   Genes: SLC36A1
   Evidence: PMID 911815

2177. MAR05052
   glutamine [lysosome] → glutamine [cytosol]
   Genes: SLC36A1
   Evidence: PMID 11311135, 11742806, 15280038, 16785209, 9829974

2178. MAR05053
   glycine [lysosome] → glycine [cytosol]
   Genes: SLC36A1
   Evidence: PMID 16171773, 911815 Closed in the default model.

2179. MAR05054
   histidine [lysosome] → histidine [cytosol]
   Genes: SLC36A1
   Evidence: PMID 14770310, 11004451, 15465786, 16082501, 17466261, 7718542, 10049700, 10072483, 10391915, 10574970, 11311135, 11389679, 11557028, 11564694, 11742812, 11827462, 12117417, 12824232, 14574404, 7690540, 9751058, 9759917, 12883891, 16288981, 1904693, 4424190, 6432599, 9868191 Closed in the default model.

2180. MAR05055
   leucine [lysosome] → leucine [cytosol]
   Genes: SLC36A1
   Evidence: PMID 911815, 12930836, 16288981

2181. MAR05056
   lysine [lysosome] → lysine [cytosol]
   Genes: SLC36A1
   Evidence: PMID 17466261, 7718542, 10049700, 10072483, 10391915, 10574970, 11004451, 11311135, 11389679, 11557028, 11564694, 11742812, 11827462, 12117417, 12824232, 14574404, 14770310, 7690540, 9751058, 9759917, 12883891, 16288981, 1904693, 4424190, 6432599, 9868191, 15465786, 16082501

2182. MAR05057
   methionine [lysosome] → methionine [cytosol]
   Genes: SLC36A1
   Evidence: PMID 12930836, 16288981, 911815, 10049700, 10574970, 11389679, 11557028, 11564694, 12824232, 14574404

2183. MAR05058
   phenylalanine [lysosome] → phenylalanine [cytosol]
   Genes: SLC36A1
   Evidence: PMID 10049700, 10574970, 11389679, 11557028, 11564694, 12824232, 14574404

2184. MAR05059
   proline [lysosome] → proline [cytosol]
   Genes: SLC36A1
   Evidence: PMID 11004451, 911815 Closed in the default model.

2185. MAR05060
   serine [lysosome] → serine [cytosol]
   Genes: SLC36A1
   Evidence: PMID 11004451, 911815

2186. MAR05061
   tryptophan [lysosome] → tryptophan [cytosol]
   Genes: SLC36A1

2187. MAR05062
   tyrosine [lysosome] → tyrosine [cytosol]
   Genes: OCA2 or SLC36A1
   Evidence: PMID 12930836, 16288981, 911815, 10049700, 10574970, 11389679, 11557028, 11564694, 12824232, 14574404

2188. MAR05063
   valine [lysosome] → valine [cytosol]
   Genes: SLC36A1

2189. MAR05064
   alanine [lysosome] → alanine [cytosol]
   Genes: SLC36A1
   Evidence: PMID 4684694, 911815 Closed in the default model.

2190. MAR05065
   isoleucine [lysosome] → isoleucine [cytosol]
   Genes: SLC36A1
   Evidence: PMID 11004451, 11078698, 11311135, 11742806, 16785209, 911815

2191. MAR05066
   threonine [lysosome] → threonine [cytosol]
   Genes: SLC36A1
   Evidence: PMID 911815

2192. MAR05067
   glutamate [lysosome] → glutamate [cytosol]
   Genes: SLC36A1

2193. MAR05226
   GM2A [cytosol] → GM2A [lysosome] Closed in the default model.

2194. MAR05228
   apocytochrome-C [cytosol] → apocytochrome-C [lysosome] Closed in the default model.

2195. MAR05230
   LPL [cytosol] → LPL [lysosome] Closed in the default model.

2196. MAR07199
   [protein]-L-serine [cytosol] → [protein]-L-serine [lysosome] Closed in the default model.

2197. MAR07198
   [protein]-L-serine [lysosome] ⇌ [protein]-L-serine [endoplasmic reticulum]

2198. MAR07432
   [protein]-L-serine [Golgi apparatus] ⇌ [protein]-L-serine [lysosome]

2199. MAR07252
   D-xylose [lysosome] → D-xylose [cytosol]

2200. MAR08867
   D-xylose [cytosol] ⇌ D-xylose [extracellular]
   Genes: SLC2A3

2201. MAR07283
   [protein]-L-asparagine [cytosol] → [protein]-L-asparagine [lysosome] Closed in the default model.

2202. MAR07284
   [protein]-L-asparagine [lysosome] ⇌ [protein]-L-asparagine [endoplasmic reticulum]

2203. MAR07430
   mannose [lysosome] → mannose [cytosol]

2204. MAR04973
   mannose [cytosol] ⇌ mannose [extracellular]
   Genes: SLC2A3 or SLC2A1 or SLC2A2
   Evidence: PMID 12750891

2205. MAR04975
   mannose [extracellular] + Na+ [extracellular] → mannose [cytosol] + Na+ [cytosol]
   Genes: SLC5A9 Closed in the default model.

2206. MAR07470
   UDP-N-acetyl-D-galactosamine [cytosol] ⇌ UDP-N-acetyl-D-galactosamine [lysosome]

2207. MAR07711
   AMP [cytosol] → AMP [lysosome] Closed in the default model.

2208. MAR07720
   CMP [cytosol] → CMP [lysosome] Closed in the default model.

2209. MAR07724
   dTMP [cytosol] → dTMP [lysosome] Closed in the default model.

2210. MAR07730
   CoA [cytosol] ⇌ CoA [lysosome]

2211. MAR07732
   dephospho-CoA [cytosol] ⇌ dephospho-CoA [lysosome]

2212. MAR07762
   H2O2 [cytosol] ⇌ H2O2 [lysosome]

2213. MAR07799
   ATP [cytosol] + 3 H+ [cytosol] + H2O [cytosol] → ADP [cytosol] + 4 H+ [lysosome] + Pi [cytosol]
   Genes: ATP6V0A1 or ATP6V1H or ATP6AP1 or ATP6V0A4 or TCIRG1 or ATP6V0B or ATP6V0D2 or ATP6V0D1 or ATP6V0A2 or ATP6V0C Closed in the default model.

2214. MAR07907
   de-Fuc form of PA6 [extracellular] → de-Fuc form of PA6 [lysosome]

2215. MAR07927
   10-formyl-THF [cytosol] ⇌ 10-formyl-THF [lysosome]

2216. MAR08118
   pentaglutamyl-folate(DHF) [cytosol] → pentaglutamyl-folate(DHF) [lysosome] Closed in the default model.

2217. MAR08131
   dihydrofolate [cytosol] ⇌ dihydrofolate [lysosome]

2218. MAR08196
   beta-GalNAc-globoside [cytosol] → beta-GalNAc-globoside [lysosome] Closed in the default model.

2219. MAR08200
   alpha-GalNAc-globoside [cytosol] → alpha-GalNAc-globoside [lysosome] Closed in the default model.

2220. MAR08203
   globoside [cytosol] → globoside [lysosome] Closed in the default model.

2221. MAR08208
   sulfatide galactocerebroside [cytosol] ⇌ sulfatide galactocerebroside [lysosome]

2222. MAR08216
   digalactosylceramide [cytosol] ⇌ digalactosylceramide [lysosome]

2223. MAR08370
   N-acetylgalactosamine [lysosome] → N-acetylgalactosamine [cytosol]

2224. MAR08193
   N-acetylgalactosamine [cytosol] → N-acetylgalactosamine [Golgi apparatus] Closed in the default model.

2225. N-Acetylgalactosamine Export
   N-acetylgalactosamine [cytosol] → N-acetylgalactosamine [extracellular]
   Evidence: PMID 25901891

2226. MAR08588
   maltose [cytosol] → maltose [lysosome] Closed in the default model.

2227. MAR08590
   maltotriose [cytosol] ⇌ maltotriose [lysosome]

2228. MAR08753
   methanol [cytosol] → methanol [lysosome] Closed in the default model.

2229. MAR08765
   galactose [lysosome] → galactose [cytosol]

2230. MAR04858
   galactose [cytosol] → galactose [extracellular]
   Genes: SLC2A3 or SLC2A1 or SLC2A8 or SLC2A2 or SLC2A10
   Evidence: PMID 11780753, 11882499, 12750891, 16669350, 1701966, 3399500 Closed in the default model.

2231. MAR08876
   galactose [extracellular] + Na+ [extracellular] → galactose [cytosol] + Na+ [cytosol]
   Genes: SLC5A9 Closed in the default model.

2232. D-Galactose Transport via Proton Symport, EC 2.4.1.92
   galactose [extracellular] + 2 H+ [extracellular] ⇌ galactose [cytosol] + 2 H+ [cytosol]
   Genes: SLC5A1
   Evidence: PMID 11024018, 11034615, 12748858, 2490366, 8063771

2233. MAR08877
   galactose [extracellular] + 2 Na+ [extracellular] → galactose [cytosol] + 2 Na+ [cytosol]
   Genes: SLC5A1 Closed in the default model.

2234. Transport of D-Galactose from Extracellular Space to Cytosol of Mucosal Cells in Small Intestine
   ATP [cytosol] + galactose [extracellular] + H2O [cytosol] + 2 Na+ [extracellular] → ADP [cytosol] + galactose [cytosol] + H+ [cytosol] + 2 Na+ [cytosol] + Pi [cytosol]
   Genes: SLC5A1
   Evidence: PMID 20522896, 14642859 Closed in the default model.

2235. MAR08858
   UDP [cytosol] ⇌ UDP [lysosome]

2236. MAR08875
   6-deoxy-L-galactose [lysosome] → 6-deoxy-L-galactose [cytosol]

2237. MAR08885
   glucose [lysosome] → glucose [cytosol]

2238. MAR05029
   glucose [cytosol] → glucose [extracellular]
   Genes: SLC2A3 or SLC2A9 or SLC2A1 or SLC2A11 or SLC2A8 or SLC5A2 or SLC2A5 or SLC2A12 or SLC2A6 or SLC2A2 or SLC2A14 or SLC2A4 or SLC2A7 or SLC2A10
   Evidence: PMID 11780753, 11780754, 11882499, 16314530, 16669350, 9770484 Closed in the default model.

2239. MAR05450
   glucose [extracellular] + Na+ [extracellular] → glucose [cytosol] + Na+ [cytosol]
   Genes: SLC5A9 or SLC5A2 or SLC5A12 or SLC5A10 or SLC5A11
   Evidence: PMID 12748858 Closed in the default model.

2240. MAR07675
   glucose [cytosol] ⇌ glucose [Golgi apparatus]
   Genes: SLC2A1

2241. MAR05027
   glucose [cytosol] ⇌ glucose [endoplasmic reticulum]
   Genes: SLC2A1
   Evidence: PMID 11780753, 11780754, 11882499, 16314530, 16669350, 9770484

2242. Glucose Transport via Membrane Vesicle, EC 3.2.1.31
   glucose [endoplasmic reticulum] → glucose [extracellular]
   Evidence: PMID 11882499 Closed in the default model.

2243. MAR08884
   glucose [extracellular] + 2 Na+ [extracellular] → glucose [cytosol] + 2 Na+ [cytosol]
   Genes: SLC5A1 Closed in the default model.

2244. Transport of D-Glucose  via Proton Symport, EC 3.2.1.50
   glucose [extracellular] + 2 H+ [extracellular] → glucose [cytosol] + 2 H+ [cytosol]
   Genes: SLC5A1
   Evidence: PMID 11024018, 11034615, 12748858, 2490366, 8063771 Closed in the default model.

2245. Transport of D-Glucose from Extracellular Space to Cytosol of Mucosal Cells in Small Intestine
   ATP [cytosol] + glucose [extracellular] + H2O [cytosol] + 2 Na+ [extracellular] → ADP [cytosol] + glucose [cytosol] + H+ [cytosol] + 2 Na+ [cytosol] + Pi [cytosol]
   Genes: SLC5A1
   Evidence: PMID 20522896, 14642859 Closed in the default model.

2246. MAR08908
   H+ [cytosol] + L-iduronic acid [cytosol] ⇌ H+ [lysosome] + L-iduronic acid [lysosome]
   Genes: SLC17A5

2247. MAR09672
   fatty acid pool [lysosome] → fatty acid pool [cytosol] Closed in the default model.

2248. MAR08720
   fatty acid pool [cytosol] → fatty acid pool [extracellular] Closed in the default model.

2249. fatty acid pool transport (Cytosol to Peroxisome)
   fatty acid pool [cytosol] ⇌ fatty acid pool [peroxisome]

2250. MAR00612
   CDP-diacylglycerol-LD-PI pool [lysosome] → CDP-diacylglycerol-LD-PI pool [endoplasmic reticulum] Closed in the default model.

2251. MAR04961
   N-acetylglucosamine [lysosome] → N-acetylglucosamine [endoplasmic reticulum]
   Evidence: PMID 3988731, 6706970, 7050120 Closed in the default model.

2252. MAR05250
   PI pool [lysosome] → PI pool [endoplasmic reticulum]

2253. MAR00467
   PI pool [cytosol] ⇌ PI pool [endoplasmic reticulum]

2254. MAR05251
   PC-LD pool [lysosome] → PC-LD pool [endoplasmic reticulum]

2255. MAR00461
   PC-LD pool [cytosol] ⇌ PC-LD pool [endoplasmic reticulum]
   Genes: PCTP

2256. MAR05252
   PE-LD pool [lysosome] → PE-LD pool [endoplasmic reticulum]

2257. Transport of Lysophosphatidylethanolamine
   2 PE-LD pool [cytosol] ⇌ 2 PE-LD pool [endoplasmic reticulum]
   Genes: FABP1
   Evidence: PMID 9555061, 18511927, 9054409, 9082452, 19019918

2258. MAR05253
   PS-LD pool [lysosome] → PS-LD pool [endoplasmic reticulum]

2259. MAR00466
   PS-LD pool [cytosol] ⇌ PS-LD pool [endoplasmic reticulum]

2260. MAR05255
   2-lysolecithin pool [lysosome] → 2-lysolecithin pool [endoplasmic reticulum]

2261. MAR00462
   2-lysolecithin pool [cytosol] ⇌ 2-lysolecithin pool [endoplasmic reticulum]

2262. MAR09738
   (10Z)-heptadecenoic acid [lysosome] → (10Z)-heptadecenoic acid [cytosol]

2263. MAR09739
   (11Z,14Z)-eicosadienoic acid [lysosome] → (11Z,14Z)-eicosadienoic acid [cytosol]

2264. MAR09740
   (11Z,14Z,17Z)-eicosatrienoic acid [lysosome] → (11Z,14Z,17Z)-eicosatrienoic acid [cytosol]

2265. MAR09741
   (13Z)-eicosenoic acid [lysosome] → (13Z)-eicosenoic acid [cytosol]

2266. MAR09742
   (13Z)-octadecenoic acid [lysosome] → (13Z)-octadecenoic acid [cytosol]

2267. MAR09743
   (13Z,16Z)-docosadienoic acid [lysosome] → (13Z,16Z)-docosadienoic acid [cytosol]

2268. MAR09744
   (4Z,7Z,10Z,13Z,16Z)-DPA [lysosome] → (4Z,7Z,10Z,13Z,16Z)-DPA [cytosol]

2269. MAR09745
   (6Z,9Z)-octadecadienoic acid [lysosome] → (6Z,9Z)-octadecadienoic acid [cytosol]

2270. MAR09746
   (6Z,9Z,12Z,15Z,18Z)-TPA [lysosome] → (6Z,9Z,12Z,15Z,18Z)-TPA [cytosol]

2271. MAR09747
   (6Z,9Z,12Z,15Z,18Z,21Z)-THA [lysosome] → (6Z,9Z,12Z,15Z,18Z,21Z)-THA [cytosol]

2272. MAR09748
   (7Z)-octadecenoic acid [lysosome] → (7Z)-octadecenoic acid [cytosol]

2273. MAR09749
   (7Z)-tetradecenoic acid [lysosome] → (7Z)-tetradecenoic acid [cytosol]

2274. MAR09750
   (9E)-tetradecenoic acid [lysosome] → (9E)-tetradecenoic acid [cytosol]

2275. MAR09751
   (9Z,12Z,15Z,18Z)-TTA [lysosome] → (9Z,12Z,15Z,18Z)-TTA [cytosol]

2276. MAR09752
   (9Z,12Z,15Z,18Z,21Z)-TPA [lysosome] → (9Z,12Z,15Z,18Z,21Z)-TPA [cytosol]

2277. MAR09753
   10,13,16,19-docosatetraenoic acid [lysosome] → 10,13,16,19-docosatetraenoic acid [cytosol]

2278. MAR09754
   10,13,16-docosatriynoic acid [lysosome] → 10,13,16-docosatriynoic acid [cytosol]

2279. MAR09755
   12,15,18,21-tetracosatetraenoic acid [lysosome] → 12,15,18,21-tetracosatetraenoic acid [cytosol]

2280. MAR09756
   13,16,19-docosatrienoic acid [lysosome] → 13,16,19-docosatrienoic acid [cytosol]

2281. MAR09757
   7-palmitoleic acid [lysosome] → 7-palmitoleic acid [cytosol]

2282. MAR09758
   8,11-eicosadienoic acid [lysosome] → 8,11-eicosadienoic acid [cytosol]

2283. MAR09759
   9-eicosenoic acid [lysosome] → 9-eicosenoic acid [cytosol]

2284. MAR09760
   9-heptadecylenic acid [lysosome] → 9-heptadecylenic acid [cytosol]

2285. MAR09761
   adrenic acid [lysosome] → adrenic acid [cytosol]

2286. MAR09762
   arachidonate [lysosome] → arachidonate [cytosol]

2287. MAR09763
   behenic acid [lysosome] → behenic acid [cytosol]

2288. MAR09764
   cerotic acid [lysosome] → cerotic acid [cytosol]

2289. MAR09765
   cis-cetoleic acid [lysosome] → cis-cetoleic acid [cytosol]

2290. MAR09766
   cis-erucic acid [lysosome] → cis-erucic acid [cytosol]

2291. MAR09767
   cis-gondoic acid [lysosome] → cis-gondoic acid [cytosol]

2292. MAR09768
   cis-vaccenic acid [lysosome] → cis-vaccenic acid [cytosol]

2293. MAR09769
   DHA [lysosome] → DHA [cytosol]

2294. MAR09770
   dihomo-gamma-linolenate [lysosome] → dihomo-gamma-linolenate [cytosol]

2295. MAR09771
   DPA [lysosome] → DPA [cytosol]

2296. MAR09772
   eicosanoate [lysosome] → eicosanoate [cytosol]

2297. MAR09773
   elaidate [lysosome] → elaidate [cytosol]

2298. MAR09774
   EPA [lysosome] → EPA [cytosol]

2299. MAR09775
   gamma-linolenate [lysosome] → gamma-linolenate [cytosol]

2300. MAR09776
   henicosanoic acid [lysosome] → henicosanoic acid [cytosol]

2301. MAR09777
   lauric acid [lysosome] → lauric acid [cytosol]

2302. MAR09778
   lignocerate [lysosome] → lignocerate [cytosol]

2303. MAR09779
   linoleate [lysosome] → linoleate [cytosol]

2304. MAR09780
   linolenate [lysosome] → linolenate [cytosol]

2305. MAR09781
   margaric acid [lysosome] → margaric acid [cytosol]

2306. MAR09782
   mead acid [lysosome] → mead acid [cytosol]

2307. MAR09783
   myristic acid [lysosome] → myristic acid [cytosol]

2308. MAR09784
   nervonic acid [lysosome] → nervonic acid [cytosol]

2309. MAR00339
   ATP [cytosol] + H2O [cytosol] + nervonic acid [cytosol] → ADP [cytosol] + H+ [cytosol] + nervonic acid [extracellular] + Pi [cytosol]
   Genes: ABCA1 Closed in the default model.

2310. MAR00336
   nervonic acid [extracellular] → nervonic acid [cytosol]
   Genes: SLC27A6 or FABP3 or SLC27A1 or CD36 or SLC27A3 or FABP2 or FABP1 or FABP7 or FABP5 or SLC27A4 or FABP6 or FABP4 or FABP12 or FABP9

2311. MAR08947, EC 6.2.1.-
   Na+ [extracellular] + nervonic acid [extracellular] → Na+ [cytosol] + nervonic acid [cytosol]
   Genes: SLC27A6 or SLC27A1 or SLC27A3 or SLC27A4 Closed in the default model.

2312. Transport of 15-Tetracosenoate, Diffusion
   ATP [cytosol] + H2O [cytosol] + nervonic acid [extracellular] → ADP [cytosol] + H+ [cytosol] + nervonic acid [cytosol] + Pi [cytosol]
   Genes: SLC27A5 or SLC27A6 or SLC27A1 or SLC27A2 or SLC27A3 or SLC27A4
   Evidence: PMID 16868315, 17901542, 16357361, 17495600 Closed in the default model.

2313. MAR09785
   nonadecylic acid [lysosome] → nonadecylic acid [cytosol]

2314. MAR00281
   ATP [cytosol] + H2O [cytosol] + nonadecylic acid [cytosol] → ADP [cytosol] + H+ [cytosol] + nonadecylic acid [extracellular] + Pi [cytosol]
   Genes: ABCA1 Closed in the default model.

2315. MAR00278
   nonadecylic acid [extracellular] → nonadecylic acid [cytosol]
   Genes: SLC27A6 or FABP3 or SLC27A1 or CD36 or SLC27A3 or FABP2 or FABP1 or FABP7 or FABP5 or SLC27A4 or FABP6 or FABP4 or FABP12 or FABP9 Closed in the default model.

2316. MAR09786
   oleate [lysosome] → oleate [cytosol]

2317. MAR00265
   ATP [cytosol] + H2O [cytosol] + oleate [cytosol] → ADP [cytosol] + H+ [cytosol] + oleate [extracellular] + Pi [cytosol]
   Genes: ABCA1
   Evidence: PMID 16858612

2318. MAR00262
   oleate [extracellular] → oleate [cytosol]
   Genes: SLC27A6 or FABP3 or SLC27A1 or CD36 or SLC27A3 or FABP2 or FABP1 or FABP7 or FABP5 or SLC27A4 or FABP6 or FABP4 or FABP12 or FABP9
   Evidence: PMID 12883891, 12856180, 11023036, 1554704, 18021224, 4553030, 793184, 8725559, 8781017, 12739169 Closed in the default model.

2319. MAR08940, EC 6.2.1.-
   Na+ [extracellular] + oleate [extracellular] → Na+ [cytosol] + oleate [cytosol]
   Genes: SLC27A6 or SLC27A1 or SLC27A3 or SLC27A4 Closed in the default model.

2320. Uptake of Octadecenoate
   ATP [cytosol] + CoA [cytosol] + oleate [extracellular] → AMP [cytosol] + oleoyl-CoA [cytosol] + PPi [cytosol]
   Genes: SLC27A4
   Evidence: PMID 10518211, 20086080, 12856180, 26635907 Closed in the default model.

2321. Fatty Acid Intracellular Transport
   oleoyl-CoA [cytosol] ⇌ oleoyl-CoA [peroxisome]

2322. Postulated Transport Reaction, EC 2.3.1.86
   oleoyl-CoA [cytosol] ⇌ oleoyl-CoA [mitochondria]

2323. MAR09787
   omega-3-arachidonic acid [lysosome] → omega-3-arachidonic acid [cytosol]

2324. MAR00359
   ATP [cytosol] + H2O [cytosol] + omega-3-arachidonic acid [cytosol] → ADP [cytosol] + H+ [cytosol] + omega-3-arachidonic acid [extracellular] + Pi [cytosol]
   Genes: ABCA1

2325. MAR00356
   omega-3-arachidonic acid [extracellular] → omega-3-arachidonic acid [cytosol]
   Genes: SLC27A6 or FABP3 or SLC27A1 or CD36 or SLC27A3 or FABP2 or FABP1 or FABP7 or FABP5 or SLC27A4 or FABP6 or FABP4 or FABP12 or FABP9 Closed in the default model.

2326. MAR09788
   palmitate [lysosome] → palmitate [cytosol]

2327. MAR09789
   palmitolate [lysosome] → palmitolate [cytosol]

2328. MAR09790
   pentadecylic acid [lysosome] → pentadecylic acid [cytosol]

2329. MAR00215
   ATP [cytosol] + H2O [cytosol] + pentadecylic acid [cytosol] → ADP [cytosol] + H+ [cytosol] + pentadecylic acid [extracellular] + Pi [cytosol]
   Genes: ABCA1

2330. MAR00212
   pentadecylic acid [extracellular] → pentadecylic acid [cytosol]
   Genes: SLC27A6 or FABP3 or SLC27A1 or CD36 or SLC27A3 or FABP2 or FABP1 or FABP7 or FABP5 or SLC27A4 or FABP6 or FABP4 or FABP12 or FABP9 Closed in the default model.

2331. MAR09791
   physeteric acid [lysosome] → physeteric acid [cytosol]

2332. MAR00211
   ATP [cytosol] + H2O [cytosol] + physeteric acid [cytosol] → ADP [cytosol] + H+ [cytosol] + physeteric acid [extracellular] + Pi [cytosol]
   Genes: ABCA1

2333. MAR00208
   physeteric acid [extracellular] → physeteric acid [cytosol]
   Genes: SLC27A6 or FABP3 or SLC27A1 or CD36 or SLC27A3 or FABP2 or FABP1 or FABP7 or FABP5 or SLC27A4 or FABP6 or FABP4 or FABP12 or FABP9 Closed in the default model.

2334. MAR09792
   stearate [lysosome] → stearate [cytosol]

2335. MAR00253
   ATP [cytosol] + H2O [cytosol] + stearate [cytosol] → ADP [cytosol] + H+ [cytosol] + Pi [cytosol] + stearate [extracellular]
   Genes: ABCA1
   Evidence: PMID 16858612

2336. MAR00248
   stearate [extracellular] → stearate [cytosol]
   Genes: SLC27A6 or FABP3 or SLC27A1 or CD36 or SLC27A3 or FABP2 or FABP1 or FABP7 or FABP5 or SLC27A4 or FABP6 or FABP4 or FABP12 or FABP9
   Evidence: PMID 12883891, 12856180, 11023036, 1554704, 18021224, 4553030, 793184, 8725559, 8781017, 12739169 Closed in the default model.

2337. MAR08941, EC 6.2.1.-
   Na+ [extracellular] + stearate [extracellular] → Na+ [cytosol] + stearate [cytosol]
   Genes: SLC27A6 or SLC27A1 or SLC27A3 or SLC27A4 Closed in the default model.

2338. Uptake of Octadecanoate (N-C18:0)
   ATP [cytosol] + CoA [cytosol] + stearate [extracellular] → AMP [cytosol] + PPi [cytosol] + stearoyl-CoA [cytosol]
   Evidence: PMID 10518211, 20086080, 12856180, 26635907 Closed in the default model.

2339. Fatty Acid Intracellular Transport, EC 2.4.99.7
   stearoyl-CoA [cytosol] → stearoyl-CoA [peroxisome] Closed in the default model.

2340. Transport of Stearoyl Coenzyme A from Cytosol to Peroxisomes
   ATP [cytosol] + H2O [cytosol] + stearoyl-CoA [cytosol] → ADP [cytosol] + H+ [cytosol] + Pi [cytosol] + stearoyl-CoA [peroxisome]
   Genes: ABCD1 Closed in the default model.

2341. MAR09793
   stearidonic acid [lysosome] → stearidonic acid [cytosol]
   Genes: SLC27A5

2342. MAR00355
   ATP [cytosol] + H2O [cytosol] + stearidonic acid [cytosol] → ADP [cytosol] + H+ [cytosol] + Pi [cytosol] + stearidonic acid [extracellular]
   Genes: ABCA1

2343. MAR00352
   stearidonic acid [extracellular] → stearidonic acid [cytosol]
   Genes: SLC27A6 or FABP3 or SLC27A1 or CD36 or SLC27A3 or FABP2 or FABP1 or FABP7 or FABP5 or SLC27A4 or FABP6 or FABP4 or FABP12 or FABP9 Closed in the default model.

2344. MAR09794
   tricosanoic acid [lysosome] → tricosanoic acid [cytosol]

2345. MAR00329
   ATP [cytosol] + H2O [cytosol] + tricosanoic acid [cytosol] → ADP [cytosol] + H+ [cytosol] + Pi [cytosol] + tricosanoic acid [extracellular]
   Genes: ABCA1

2346. MAR00326
   tricosanoic acid [extracellular] → tricosanoic acid [cytosol]
   Genes: SLC27A6 or FABP3 or SLC27A1 or CD36 or SLC27A3 or FABP2 or FABP1 or FABP7 or FABP5 or SLC27A4 or FABP6 or FABP4 or FABP12 or FABP9 Closed in the default model.